L_lactis_NZ9000 (DriesClose/Validation-PaRMMoSaHN): linustatin bioactivation
Organism: an organism or community that the file does not name
15 reactions and 7 genes.

1. cellobiose glucohydrolase (rxn00020_c0), EC 3.2.1.21
   H2O + CELB → 2 beta-D-Glucose  (cytosol)
   Genes: KDHFCO_01005 or KDHFCO_02295 or KDHFCO_03965 or KDHFCO_05495 or KDHFCO_07585 or KDHFCO_07590 or KDHFCO_09030

2. cellobiose glucohydrolase (rxn00222_c0), EC 3.2.1.21
   H2O + CELB → 2 D-Glucose  (cytosol)
   Genes: KDHFCO_01005 or KDHFCO_02295 or KDHFCO_03965 or KDHFCO_05495 or KDHFCO_07585 or KDHFCO_07590 or KDHFCO_09030

3. beta-glucosidase (methyl-alpha-D-glucoside) (rxn09978_c0), EC 3.2.1.21
   H2O + alpha-Methyl-D-glucoside ⇌ D-Glucose + Methanol  (cytosol)
   Genes: KDHFCO_01005 or KDHFCO_02295 or KDHFCO_03965 or KDHFCO_05495 or KDHFCO_07585 or KDHFCO_07590 or KDHFCO_09030

4. beta-glucosidase (rxn09979_c0), EC 3.2.1.21
   H2O + beta-Methylglucoside ⇌ D-Glucose + Methanol  (cytosol)
   Genes: KDHFCO_01005 or KDHFCO_02295 or KDHFCO_03965 or KDHFCO_05495 or KDHFCO_07585 or KDHFCO_07590 or KDHFCO_09030

5. beta-D-Glucosyl-2-coumarinate glucohydrolase (rxn03402_c0), EC 3.2.1.21
   H2O + beta-D-Glucosyl-2-coumarinate → D-Glucose + 2-Coumarinate  (cytosol)
   Genes: KDHFCO_01005 or KDHFCO_02295 or KDHFCO_03965 or KDHFCO_05495 or KDHFCO_07585 or KDHFCO_07590 or KDHFCO_09030

6. D-Glucoside glucohydrolase (rxn06403_c0), EC 3.2.1.21
   H2O + D-Glucoside → D-Glucose + ROH  (cytosol)
   Genes: KDHFCO_01005 or KDHFCO_02295 or KDHFCO_03965 or KDHFCO_05495 or KDHFCO_07585 or KDHFCO_07590 or KDHFCO_09030

7. Cyanoglycoside glucohydrolase (rxn06823_c0), EC 3.2.1.21
   H2O + Cyanoglycoside → D-Glucose + Cyanohydrin  (cytosol)
   Genes: KDHFCO_01005 or KDHFCO_02295 or KDHFCO_03965 or KDHFCO_05495 or KDHFCO_07585 or KDHFCO_07590 or KDHFCO_09030
   KEGG R04949; MetaNetX MNXR109242

8. cellobiose glucohydrolase (rxn15007_c0), EC 3.2.1.21
   H2O + beta-Cellobiose → 2 beta-D-Glucose  (cytosol)
   Genes: KDHFCO_01005 or KDHFCO_02295 or KDHFCO_03965 or KDHFCO_05495 or KDHFCO_07585 or KDHFCO_07590 or KDHFCO_09030

9. cellobiose glucohydrolase (rxn15033_c0), EC 3.2.1.21
   H2O + alpha-Cellobiose → 2 ALPHA-D-GLUCOSE  (cytosol)
   Genes: KDHFCO_01005 or KDHFCO_02295 or KDHFCO_03965 or KDHFCO_05495 or KDHFCO_07585 or KDHFCO_07590 or KDHFCO_09030

10. Cyanoglycoside glucohydrolase (rxn15501_c0), EC 3.2.1.21
   H2O + Cyanoglycoside → beta-D-Glucose + Cyanohydrin  (cytosol)
   Genes: KDHFCO_01005 or KDHFCO_02295 or KDHFCO_03965 or KDHFCO_05495 or KDHFCO_07585 or KDHFCO_07590 or KDHFCO_09030

11. Cyanoglycoside glucohydrolase (rxn15502_c0), EC 3.2.1.21
   H2O + Cyanoglycoside → Cyanohydrin + ALPHA-D-GLUCOSE  (cytosol)
   Genes: KDHFCO_01005 or KDHFCO_02295 or KDHFCO_03965 or KDHFCO_05495 or KDHFCO_07585 or KDHFCO_07590 or KDHFCO_09030

12. beta-D-Glucosyl-2-coumarinate glucohydrolase (rxn15505_c0), EC 3.2.1.21
   H2O + beta-D-Glucosyl-2-coumarinate → beta-D-Glucose + 2-Coumarinate  (cytosol)
   Genes: KDHFCO_01005 or KDHFCO_02295 or KDHFCO_03965 or KDHFCO_05495 or KDHFCO_07585 or KDHFCO_07590 or KDHFCO_09030

13. beta-D-Glucosyl-2-coumarinate glucohydrolase (rxn15506_c0), EC 3.2.1.21
   H2O + beta-D-Glucosyl-2-coumarinate → 2-Coumarinate + ALPHA-D-GLUCOSE  (cytosol)
   Genes: KDHFCO_01005 or KDHFCO_02295 or KDHFCO_03965 or KDHFCO_05495 or KDHFCO_07585 or KDHFCO_07590 or KDHFCO_09030

14. 1,4-beta-D-Glucan glucohydrolase (rxn15575_c0), EC 3.2.1.21
   H2O + Cellulose → beta-D-Glucose  (cytosol)
   Genes: KDHFCO_01005 or KDHFCO_02295 or KDHFCO_03965 or KDHFCO_05495 or KDHFCO_07585 or KDHFCO_07590 or KDHFCO_09030

15. Extracellular cellulose degradation (rxn90112_c0), EC 3.2.1.21
   499 H2O + Cellulose-e0 → 500 D-Glucose  (extracellular space)
   Genes: KDHFCO_01005 or KDHFCO_02295 or KDHFCO_03965 or KDHFCO_05495 or KDHFCO_07585 or KDHFCO_07590 or KDHFCO_09030